One subsystem of Automatically generated model for Zebrafish-Brain-dko - Zebrafish-Brain-dko (SimonLammmm/ad-pd-retinoid), a genome-scale metabolic model of an organism or community that the file does not name: 5 reactions.
The model file names no subsystems; reactions are grouped by the subsystem or pathway that their identifiers have in BiGG, VMH, KEGG or MetaCyc, so a group may be only a fragment of its pathway.

1. ATP transporter, peroxisomal
   ATP [cytoplasm] <=> ATP [peroxisomal matrix]

2. H transporter, peroxisome
   proton [cytoplasm] <=> H+ [peroxisomal matrix]

3. NADH transporter, peroxisome
   Nicotinamide adenine dinucleotide - reduced [cytoplasm] => Nicotinamide adenine dinucleotide - reduced [peroxisomal matrix]

4. Exchange water, peroxisome
   H2O [cytoplasm] <=> H2O [peroxisomal matrix]

5. Exchange oxygen, peroxisome
   O2 [cytoplasm] <=> O2 [peroxisomal matrix]

Subsystem: Transport, Peroxisomal